Glutamate metabolism in an organism or community that the file does not name
Subsystem of SRR9206426.asm1 (Gibbons-Lab/2021_microbiome_course_data), a genome-scale metabolic model of an organism or community that the file does not name. It holds 8 reactions and 15 genes.
The model file names no subsystems; reactions are grouped by the subsystem or pathway that their identifiers have in BiGG, VMH, KEGG or MetaCyc, so a group may be only a fragment of its pathway.

- L-Glutamine + H2O -> L-Glutamate + Ammonium in the periplasm. Glutaminase (EC 1.4.1.13, 1.4.7.1, 3.5.1.2, 3.5.1.38, 4.3.3.6, 6.3.4.2, 6.3.5.2, 6.3.5.4, 6.3.5.5), encoded by k141_20_27 or k141_43_88.
- ATP + L-Glutamate + Ammonium -> ADP + L-Glutamine + H+ + Phosphate in the cytosol. Glutamine synthetase (EC 6.3.1.2), encoded by k141_26_193.
- L-Glutamine + H2O -> L-Glutamate + Ammonium in the cytosol. Glutaminase (EC 1.4.1.13, 1.4.7.1, 3.5.1.2, 3.5.1.38, 4.3.3.6, 6.3.4.2, 6.3.5.2, 6.3.5.4, 6.3.5.5), encoded by k141_12_34 or k141_12_51 or k141_20_33 or k141_30_12 or k141_30_13 or k141_41_16 or k141_43_88.
- L-Glutamate + H+ -> 4-Aminobutanoate + CO2 in the cytosol. Glutamate Decarboxylase (EC 4.1.1.15), encoded by k141_35_360 or k141_41_17.
- L-Glutamate + H2O + NAD+ <-> 2-Oxoglutarate + H+ + NADH + Ammonium in the cytosol. Glutamate dehydrogenase  NAD (EC 1.4.1.2, 1.4.1.3, 1.4.1.4), encoded by k141_38_25.
- L-Glutamate + H2O + NADP+ <-> 2-Oxoglutarate + H+ + NADPH + Ammonium in the cytosol. Glutamate dehydrogenase (NADP) (EC 1.4.1.13, 1.4.1.3, 1.4.1.4), encoded by k141_38_25 or (k141_12_34 and k141_30_10).
- 2-Oxoglutarate + L-Glutamine + H+ + NADH -> 2 L-Glutamate + NAD+ in the cytosol. Glutamate synthase  NADH2 (EC 1.4.1.14), encoded by k141_11_231 or k141_12_34 or k141_30_10 or (k141_30_10 and k141_30_9).
- 2-Oxoglutarate + L-Glutamine + H+ + NADPH -> 2 L-Glutamate + NADP+ in the cytosol. Glutamate synthase (NADPH) (EC 1.4.1.13), encoded by k141_11_231 or k141_12_34 or k141_30_10 or (k141_12_34 and k141_30_10) or (k141_30_10 and k141_30_9).

Genes: k141_26_193, k141_35_360, k141_41_17, k141_38_25, k141_12_34, k141_30_10, k141_12_51, k141_20_33, k141_30_12, k141_30_13, k141_41_16, k141_43_88, k141_20_27, k141_11_231, k141_30_9